# Ribosome biogenesis in eukaryotes - Xanthomonas citri pv. citri MN12
KEGG pathway xcm03008
Organism: Xanthomonas citri pv. citri MN12 (Prokaryotes > Bacteria > other Gammaproteobacteria > Xanthomonas)
The steps and any description are KEGG's general ones. This genome's genes are matched to them by orthology.
Class: Genetic Information Processing > Translation

Ribosomes are the cellular factories responsible for making proteins. In eukaryotes, ribosome biogenesis involves the production and correct assembly of four rRNAs and about 80 ribosomal proteins. It requires hundreds of factors not present in the mature particle. In the absence of these proteins, ribosome biogenesis is stalled and cell growth is terminated even under optimal growth conditions. The primary pre-rRNA transcript is assembled into the 90S pre-ribosome, which contains both 40S and 60S assembly factors. Within this complex, the pre-rRNA is cleaved. pre-60S ribosomes are subjected to several sequential processing steps in the nucleoplasm involving numerous assembly intermediates before it is exported to the cytoplasm and matured into the 60S ribosomal subunit. The pre-40S ribosome is matured to the small ribosomal subunit in the cytoplasm by cleavage.

Genes:
- J164_01465: RNAse III [K03685; EC 3.1.26.3]
- J164_02186: Oligoribonuclease (3'->5' exoribonuclease) [K13288; EC 3.1.-.-]
- J164_00492: Serine/threonine protein kinase involved in cell cycle control [K07178; EC 2.7.11.1]
